Path2Models BMID000000141113: Carbon fixation pathways in prokaryotes
Organism: Tetragenococcus halophilus (strain DSM 20338 / JCM 20259 / NCIMB 9735 / NBRC 12172)
20 reactions and 38 genes.
The model assigns no subsystems; reactions are grouped by the KEGG pathway of their KEGG reaction, so a group may be only a fragment of its pathway. Arrows are two-way because the pipeline did not curate directions.

1. acetyl-CoA:phosphate acetyltransferase (MNXR4502_i), EC 2.3.1.8
   CoA + acetyl phosphate(2-) <=> acetyl-CoA(4-) + phosphate  (intracellular)
   Genes: TEH_11360 or MetaCyc_GJV6_1149_MONOMER

2. Acetyl-CoA:carbon-dioxide ligase (ADP-forming) (MNXR358_i), EC 6.4.1.2
   H(+) + malonyl-CoA(5-) + ADP + phosphate <=> acetyl-CoA(4-) + ATP + bicarbonate  (intracellular)
   Genes: TEH_19250 or TEH_19260 or TEH_19270 or TEH_19290

3. Pyruvate:carbon-dioxide ligase (ADP-forming) (MNXR4112_i), EC 6.4.1.1
   pyruvate + ATP + bicarbonate <=> H(+) + oxaloacetate + ADP + phosphate  (intracellular)
   Genes: TEH_15200 or TEH_07910 or MetaCyc_GJV6_1535_MONOMER

4. phosphate:oxaloacetate carboxy-lyase (adding phosphate;phosphoenolpyruvate-forming) (MNXR4381_i), EC 4.1.1.31
   H(+) + oxaloacetate + phosphate <=> CO(2) + H2O + phosphoenolpyruvate  (intracellular)
   Genes: TEH_21520

5. pyruvate:ferredoxin 2-oxidoreductase (CoA-acetylating) (MNXR56605_i), EC 1.2.7.-, 1.2.7.1
   H(+) + CO(2) + reduced ferredoxin + acetyl-CoA(4-) <=> CoA + oxidized ferredoxin + pyruvate  (intracellular)
   Genes: TEH_01210 or TEH_01220 or TEH_01230 or TEH_01240 or TEH_15260 or TEH_15270 or TEH_15280 or TEH_15290 or TEH_15580 or TEH_06430

6. 2-oxoglutarate:ferredoxin oxidoreductase (decarboxylating) (MNXR3972_i), EC 1.2.7.3
   2 H(+) + CO(2) + 2 reduced ferredoxin + succinyl-CoA(5-) <=> CoA + 2 oxidized ferredoxin + 2-oxoglutarate  (intracellular)
   Genes: TEH_01210 or TEH_15260

7. Isocitrate:NADP+ oxidoreductase (decarboxylating) (MNXR31729_i), EC 1.1.1.42
   CO(2) + 2-oxoglutarate + NADPH <=> NADP(+) + isocitrate(3-)  (intracellular)
   Genes: TEH_24000

8. 5,10-methylenetetrahydrofolate:NADP+ oxidoreductase (MNXR3642_i), EC 1.5.1.5
   (6R)-5,10-methylenetetrahydrofolate + NADP(+) <=> (6R)-5,10-methenyltetrahydrofolate + NADPH  (intracellular)
   Genes: TEH_07410 or MetaCyc_GJV6_745_MONOMER

9. 5,10-Methenyltetrahydrofolate 5-hydrolase (decyclizing) (MNXR3641_i), EC 3.5.4.9, 6.3.4.3
   H2O + (6R)-5,10-methenyltetrahydrofolate <=> H(+) + 10-formyltetrahydrofolate(2-)  (intracellular)
   Genes: TEH_07410 or MetaCyc_GJV6_745_MONOMER

10. Formate:tetrahydrofolate ligase (ADP-forming) (MNXR2319_i), EC 3.5.4.9, 6.3.4.3
   ATP + formate + (6S)-5,6,7,8-tetrahydrofolate <=> 10-formyltetrahydrofolate(2-) + ADP + phosphate  (intracellular)
   Genes: TEH_13780 or MetaCyc_GJV6_1393_MONOMER

11. ATP:pyruvate,phosphate phosphotransferase (MNXR4389_i), EC 2.7.9.1
   pyruvate + ATP + phosphate <=> H(+) + diphosphate(3-) + AMP + phosphoenolpyruvate  (intracellular)
   Genes: TEH_24350 or MetaCyc_GJV6_2474_MONOMER

12. ATP:pyruvate,water phosphotransferase (MNXR4414_i), EC 2.7.9.2
   H2O + pyruvate + ATP <=> 2 H(+) + AMP + phosphoenolpyruvate + phosphate  (intracellular)
   Genes: TEH_08980 or MetaCyc_GJV6_2474_MONOMER

13. Acetate:CoA ligase (AMP-forming) (MNXR453_i), EC 6.2.1.1
   diphosphate(3-) + AMP + acetyl-CoA(4-) <=> CoA + acetate + ATP  (intracellular)

14. ATP:acetate phosphotransferase (MNXR390_i), EC 2.7.2.1, 2.7.2.15
   acetyl phosphate(2-) + ADP <=> acetate + ATP  (intracellular)
   Genes: TEH_02440 or MetaCyc_GJV6_246_MONOMER

15. acetyl-CoA:oxaloacetate C-acetyltransferase [(pro-S)-carboxymethyl-forming, ADP-phosphorylating] (MNXR389_i), EC 2.3.3.8, 4.1.3.6
   CoA + citrate + ATP <=> acetyl-CoA(4-) + oxaloacetate + ADP + phosphate  (intracellular)
   Genes: TEH_07970 or TEH_07980 or TEH_07990

16. (S)-malate:NAD+ oxidoreductase (MNXR3464_i), EC 1.1.1.299, 1.1.1.37, 1.1.1.38
   H(+) + NADH(2-) + oxaloacetate <=> NAD(+) + (S)-malate  (intracellular)
   Genes: MetaCyc_GJV6_2526_MONOMER

17. (S)-malate hydro-lyase (fumarate-forming) (MNXR2338_i), EC 4.2.1.2
   H2O + fumarate(2-) <=> (S)-malate  (intracellular)
   Genes: TEH_05750 or MetaCyc_GJV6_577_MONOMER

18. 5-methyltetrahydrofolate:NAD+ oxidoreductase (MNXR3644_i), EC 1.5.1.20
   H(+) + NADH(2-) + (6R)-5,10-methylenetetrahydrofolate <=> 5-methyltetrahydrofolate(2-) + NAD(+)  (intracellular)

19. Succinate:(acceptor) oxidoreductase (MNXR55430_i), EC 1.3.5.1, 1.3.99.1
   H(+) + succinate(2-) + FAD <=> H(+) + FADH2 + fumarate(2-)  (intracellular)
   Genes: TEH_04750 or TEH_04760

20. citrate hydro-lyase (cis-aconitate-forming) (MNXR443_i), EC 4.2.1.3, 4.2.1.4
   H2O + cis-aconitate(3-) <=> citrate  (intracellular)

Genes: TEH_05750, MetaCyc_GJV6_577_MONOMER, TEH_15200, TEH_07910, MetaCyc_GJV6_1535_MONOMER, TEH_11360, MetaCyc_GJV6_1149_MONOMER, TEH_02440, MetaCyc_GJV6_246_MONOMER, TEH_24350, MetaCyc_GJV6_2474_MONOMER, TEH_19250, TEH_19260, TEH_19270, TEH_19290, TEH_04750, TEH_04760, TEH_07410, MetaCyc_GJV6_745_MONOMER, TEH_13780, MetaCyc_GJV6_1393_MONOMER, TEH_01210, TEH_01220, TEH_01230, TEH_01240, TEH_15260, TEH_15270, TEH_15280, TEH_15290, TEH_15580, TEH_06430, TEH_21520, TEH_08980, TEH_24000, TEH_07970, TEH_07980, TEH_07990, MetaCyc_GJV6_2526_MONOMER